Organism: Escherichia coli K-12 MG1655
Source: ECMDB

## Reactions of these enzymes among the pathway's metabolites
1. Dihydroxyacetone phosphate + Hydrogen Ion + NADPH => NADP + Glycerol 3-phosphate; enzyme: Glycerol-3-phosphate dehydrogenase [NAD(P)+] (gpsA)

## Proteins
1-acyl-sn-glycerol-3-phosphate acyltransferase (plsC, b3018, P26647); Acyl carrier protein (acpP, b1094, P0A6A8); CDP-diacylglycerol--glycerol-3-phosphate 3-phosphatidyltransferase (pgsA, b1912, P0ABF8); Cardiolipin synthase (cls, b1249, P0A6H8); Glycerol-3-phosphate acyltransferase (plsB, b4041, P0A7A7); Glycerol-3-phosphate dehydrogenase [NAD(P)+] (gpsA, b3608, P0A6S7); Phosphatidate cytidylyltransferase (cdsA, b0175, P0ABG1); Phosphatidylglycerophosphatase A (pgpA, b0418, P18200); Phosphatidylglycerophosphatase B (pgpB, b1278, P0A924); Putative cardiolipin synthase ybhO (ybhO, b0789, P0AA84)

## Metabolites
CDP-DG(19:0cycv8c/12:0(3-OH)); CL(19:0cycv8c/12:0(3-OH)/19:0cycv8c/12:0(3-OH)); Coenzyme A; Cytidine monophosphate; Cytidine triphosphate; DG(19:0cycv8c/12:0(3-OH)/0:0); DG(19:1(9Z)/18:1(9Z)/0:0); Dihydroxyacetone phosphate; Glycerol; Glycerol 3-phosphate; Hydrogen ion; LPA(18:1(9Z)/0:0); NADP; NADPH; Octadecenoyl-CoA (N-C18:1CoA); PG(19:0cycv8c/12:0(3-OH)); PGP(19:0cycv8c/12:0(3-OH)); Phosphate; Pyrophosphate; Stearoyl-CoA; Water

Pathway: phospholipid biosynthesis (CL(19:0cycv8c/12:0(3-OH)/19:0cycv8c/12:0(3-OH))) (PW001993)